# Novobiocin biosynthesis - Mycobacterium tuberculosis variant bovis BCG Pasteur 1173P2
KEGG pathway mbb00401
Organism: Mycobacterium tuberculosis variant bovis BCG Pasteur 1173P2 (Prokaryotes > Bacteria > Actinomycetota > Mycobacterium)
The steps and any description are KEGG's general ones. This genome's genes are matched to them by orthology.
Class: Metabolism > Biosynthesis of other secondary metabolites

[Reactions]
  L-Tyrosine <=> 3-(4-Hydroxyphenyl)pyruvate. L-Tyrosine + 2-Oxoglutarate <=> 3-(4-Hydroxyphenyl)pyruvate + L-Glutamate (R00734, EC 2.6.1.9). Catalysed by histidinol-phosphate aminotransferase: hisC1 (BCG_1638), cobC (BCG_2249c), hisC2 (BCG_3833).
  Prephenate => 3-(4-Hydroxyphenyl)pyruvate. Prephenate + NAD+ <=> 3-(4-Hydroxyphenyl)pyruvate + CO2 + NADH + H+ (R01728, EC 1.3.1.12). Catalysed by prephenate dehydrogenase: tyrA (BCG_3813).
